Valine, leucine and isoleucine degradation in Taylorella asinigenitalis MCE3
Subsystem of KBase model GCF_000226625.1, a genome-scale metabolic model of Taylorella asinigenitalis MCE3. It holds 3 reactions and 1 gene.
The model file names no subsystems; reactions are grouped by the subsystem or pathway that their identifiers have in BiGG, VMH, KEGG or MetaCyc, so a group may be only a fragment of its pathway.

reaction | equation | compartment | EC | gene rule | PMID
rxn02270_c0: Branched-chain acyl-CoA dehydrogenase | FADH2 + Tiglyl-CoA -> FAD + H+ + 2-Methylbutyryl-CoA | cytosol | 1.3.99.12 | TASI_RS07560 | -
rxn00804_c0: L-leucine:NAD+ oxidoreductase(deaminating) | NADH + NH3 + H+ + 4MOP -> H2O + NAD + L-Leucine | cytosol | 1.4.1.9 | - | -
rxn01045_c0: L-Valine:NAD+ oxidoreductase(deaminating) | NADH + NH3 + H+ + 3-Methyl-2-oxobutanoate -> H2O + NAD + L-Valine | cytosol | 1.4.1.-, 1.4.1.23, 1.4.1.9 | - | -